One subsystem of 1200751.0 (lanl/friendlyNets), a genome-scale metabolic model of Ruminococcaceae bacterium P7: 7 reactions and 6 genes.
The model file names no subsystems; reactions are grouped by the subsystem or pathway that their identifiers have in BiGG, VMH, KEGG or MetaCyc, so a group may be only a fragment of its pathway.

- Malonyl-acp-methyl-ester + Malonyl-acyl-carrierprotein- <=> CO2 + ACP + 3-Ketoglutaryl-ACP-methyl-ester in the cytosol. 3-oxo-glutaryl-[acp] methyl ester synthase, encoded by SCX19883.1 or SCX10666.1 or SCX01711.1.
- 3-Ketoglutaryl-ACP-methyl-ester + NADPH + H+ <=> 3-Hydroxyglutaryl-ACP-methyl-ester + NADP in the cytosol. 3-oxo-glutaryl-[acp] methyl ester reductase (EC 1.1.1.100), encoded by SCX10657.1.
- 3-Hydroxyglutaryl-ACP-methyl-ester => Enoylglutaryl-ACP-methyl-esters + H2O in the cytosol. RXN-11477 (EC 4.2.1.59), encoded by SCX19900.1 or SCX10686.1.
- NADPH + H+ + Enoylglutaryl-ACP-methyl-esters => Glutaryl-ACP-methyl-esters + NADP in the cytosol. RXN-11478 (EC 1.3.1.10), no gene assigned.
- NAD + Glutaryl-ACP-methyl-esters => NADH + H+ + Enoylglutaryl-ACP-methyl-esters in the cytosol. rxn46124_c0, no gene assigned.
- 3-Ketopimeloyl-ACP-methyl-esters + NADPH + H+ <=> NADP + 3-hydroxypimeloyl-ACP-methyl-esters in the cytosol. 3-oxo-pimeloyl-[acp] methyl ester reductase (EC 1.1.1.100), encoded by SCX10657.1.
- 3-hydroxypimeloyl-ACP-methyl-esters => Enoylpimeloyl-ACP-methyl-esters + H2O in the cytosol. RXN-11481 (EC 4.2.1.59), encoded by SCX19900.1 or SCX10686.1.

Subsystem: biotin biosynthesis I